One subsystem of ARA (lmarmiesse/TIMViz), a genome-scale metabolic model of Arabidopsis thaliana: 6 reactions and 11 genes.

1. ETHANOLAMINE-KINASE-RXN, EC 2.7.1.82
   ethanolamine + ATP → H+ + ADP + phosphoryl-ethanolamine  (cytosol)
   Genes: CK1 [AT1G71697] or AT4G09760 or emb1187 [AT2G26830] or AT1G74320 or GQT-1965 or CK1 [AT1G71697] or AT4G09760 or emb1187 [AT2G26830] or AT1G74320 or GQT-1965

2. 2.1.1.103-RXN
   phosphoryl-ethanolamine + S-adenosyl-L-methionine → H+ + S-adenosyl-L-homocysteine + N-methylethanolamine phosphate  (cytosol)
   Genes: AT1G73600 or PMEAMT [AT1G48600] or GQT-2444 or GQT-1461 or XPL1 [AT3G18000] or AT1G73600 or PMEAMT [AT1G48600] or GQT-2444 or GQT-1461 or XPL1 [AT3G18000] or AT1G73600 or PMEAMT [AT1G48600] or GQT-2444 or GQT-1461 or XPL1 [AT3G18000] or AT1G73600 or PMEAMT [AT1G48600] or GQT-2444 or GQT-1461 or XPL1 [AT3G18000]

3. RXN-5642, EC 2.1.1.103
   N-methylethanolamine phosphate + S-adenosyl-L-methionine → N-dimethylethanolamine phosphate + H+ + S-adenosyl-L-homocysteine  (cytosol)
   Genes: AT1G73600 or PMEAMT [AT1G48600] or GQT-2444 or GQT-1461 or XPL1 [AT3G18000] or AT1G73600 or PMEAMT [AT1G48600] or GQT-2444 or GQT-1461 or XPL1 [AT3G18000] or AT1G73600 or PMEAMT [AT1G48600] or GQT-2444 or GQT-1461 or XPL1 [AT3G18000]

4. RXN-5643, EC 2.1.1.103
   N-dimethylethanolamine phosphate + S-adenosyl-L-methionine → H+ + S-adenosyl-L-homocysteine + phosphocholine  (cytosol)
   Genes: PMEAMT [AT1G48600] or AT1G73600 or GQT-2444 or GQT-1461 or XPL1 [AT3G18000] or PMEAMT [AT1G48600] or AT1G73600 or GQT-2444 or GQT-1461 or XPL1 [AT3G18000]

5. RXN-5647, EC 3.1.3.75
   H2O + phosphocholine → pI + choline  (cytosol)

6. RXN-5641
   H+ + L-serine → ethanolamine + CO2  (cytosol)
   Genes: EMB1075 [AT1G43710]

Genes: CK1, AT4G09760, emb1187, AT1G74320, GQT-1965, EMB1075, PMEAMT, AT1G73600, GQT-2444, GQT-1461, XPL1

Subsystem: choline biosynthesis I